One subsystem of SRR9274680.asm1 (Gibbons-Lab/2021_microbiome_course_data), a genome-scale metabolic model of an organism or community that the file does not name: 5 reactions and 3 genes.
The model file names no subsystems; reactions are grouped by the subsystem or pathway that their identifiers have in BiGG, VMH, KEGG or MetaCyc, so a group may be only a fragment of its pathway.

1. Dihydrofolate:NAD+ oxidoreductase, EC 1.5.1.3
   Folate + H+ + Nicotinamide adenine dinucleotide - reduced → 7,8-Dihydrofolate + Nicotinamide adenine dinucleotide  (cytosol)
   Genes: k141_65_102
   KEGG R02235; MetaNetX MNXR97399

2. Dihydroneopterin aldolase
   Dihydroneopterin → 2 Amino 4 hydroxy 6 hydroxymethyl 7 8 dihydropteridine + Glycolaldehyde  (cytosol)
   Genes: k141_65_123
   MetaNetX MNXR138235

3. Dihydropteroate synthase
   2 Amino 4 hydroxy 6 hydroxymethyl 7 8 dihydropteridine + 4-Aminobenzoate → Dihydropteroate + H2O  (cytosol)
   Genes: k141_65_122
   MetaNetX MNXR142732

4. 5,6,7,8-Tetrahydrofolate:NAD+ oxidoreductase, EC 1.5.1.3
   Folate + 2 H+ + 2 Nicotinamide adenine dinucleotide - reduced → 2 Nicotinamide adenine dinucleotide + 5,6,7,8-Tetrahydrofolate  (cytosol)
   Genes: k141_65_102
   KEGG R00937; MetaNetX MNXR104809

5. 5,6,7,8-Tetrahydrofolate:NADP+ oxidoreductase, EC 1.5.1.3
   Folate + 2 H+ + 2 Nicotinamide adenine dinucleotide phosphate - reduced → 2 Nicotinamide adenine dinucleotide phosphate + 5,6,7,8-Tetrahydrofolate  (cytosol)
   Genes: k141_65_102
   KEGG R00940; MetaNetX MNXR104810

Genes: k141_65_102, k141_65_123, k141_65_122

Subsystem: Folate biosynthesis